Reactions with no subsystem in Pantoea sp. PSNIH2 (part 2 of 2)
Subsystem of KBase model GCF_000784965.1, a genome-scale metabolic model of Pantoea sp. PSNIH2. It holds 222 reactions and 205 genes.

108. 6-methyl-trans-oct-2-enoyl-ACP:NAD+ oxidoreductase (A-specific) (rxn05434_c0), EC 1.3.1.0
   NADH + H+ + 6-methyl-trans-oct-2-enoyl-ACP → NAD + 6-methyl-octanoyl-ACP  (cytosol)
   Genes: PSNIH2_RS07720

109. 6-methyl-octanoyl-ACP:malonyl-[acyl-carrier-protein] C-acyltransferase (decarboxylating) (rxn05367_c0), EC 2.3.1.0
   Malonyl-acyl-carrierprotein- + 6-methyl-octanoyl-ACP → CO2 + ACP + 8-methyl-3-oxo-decanoyl-ACP  (cytosol)
   Genes: PSNIH2_RS10260 and PSNIH2_RS10610 and PSNIH2_RS10280

110. 8-methyl-3-oxo-decanoyl-ACP:NADP+ oxidoreductase (rxn05368_c0), EC 1.1.1.0
   NADPH + H+ + 8-methyl-3-oxo-decanoyl-ACP ⇌ NADP + 8-methyl-3-hydroxy-decanoyl-ACP  (cytosol)
   Genes: PSNIH2_RS11645 and PSNIH2_RS10630 and PSNIH2_RS09425 and PSNIH2_RS10270 and PSNIH2_RS09885 and PSNIH2_RS02040 and PSNIH2_RS14270 and PSNIH2_RS04850

111. 8-methyl-3-hydroxy-decanoyl-ACP hydro-lyase (rxn05369_c0), EC 4.2.1.0
   8-methyl-3-hydroxy-decanoyl-ACP → H2O + 8-methyl-trans-dec-2-enoyl-ACP  (cytosol)

112. 8-methyl-trans-dec-2-enoyl-ACP:NAD+ oxidoreductase (A-specific) (rxn05435_c0), EC 1.3.1.0
   NADH + H+ + 8-methyl-trans-dec-2-enoyl-ACP → NAD + 8-methyl-decanoyl-ACP  (cytosol)
   Genes: PSNIH2_RS07720

113. 8-methyl-decanoyl-ACP:malonyl-[acyl-carrier-protein] C-acyltransferase (decarboxylating) (rxn05371_c0), EC 2.3.1.0
   Malonyl-acyl-carrierprotein- + 8-methyl-decanoyl-ACP → CO2 + ACP + 10-methyl-3-oxo-dodecanoyl-ACP  (cytosol)
   Genes: PSNIH2_RS10260 and PSNIH2_RS10610 and PSNIH2_RS10280

114. 10-methyl-3-oxo-dodecanoyl-ACP:NADP+ oxidoreductase (rxn05372_c0), EC 1.1.1.0
   NADPH + H+ + 10-methyl-3-oxo-dodecanoyl-ACP ⇌ NADP + 10-methyl-3-hydroxy-dodecanoyl-ACP  (cytosol)
   Genes: PSNIH2_RS11645 and PSNIH2_RS10630 and PSNIH2_RS09425 and PSNIH2_RS10270 and PSNIH2_RS09885 and PSNIH2_RS02040 and PSNIH2_RS14270 and PSNIH2_RS04850

115. 10-methyl-3-hydroxy-dodecanoyl-ACP hydro-lyase (rxn05373_c0), EC 4.2.1.0
   10-methyl-3-hydroxy-dodecanoyl-ACP → H2O + 10-methyl-trans-dodec-2-enoyl-ACP  (cytosol)

116. 10-methyl-trans-dodec-2-enoyl-ACP:NAD+ oxidoreductase (A-specific) (rxn05436_c0), EC 1.3.1.0
   NADH + H+ + 10-methyl-trans-dodec-2-enoyl-ACP → NAD + 10-methyl-dodecanoyl-ACP  (cytosol)
   Genes: PSNIH2_RS07720

117. 10-methyl-dodecanoyl-ACP:malonyl-[acyl-carrier-protein] C-acyltransferase (decarboxylating) (rxn05375_c0), EC 2.3.1.0
   Malonyl-acyl-carrierprotein- + 10-methyl-dodecanoyl-ACP → CO2 + ACP + 12-methyl-3-oxo-tetra-decanoyl-ACP  (cytosol)
   Genes: PSNIH2_RS10260 and PSNIH2_RS10610 and PSNIH2_RS10280

118. 12-methyl-3-oxo-tetra-decanoyl-ACP:NADP+ oxidoreductase (rxn05376_c0), EC 1.1.1.0
   NADPH + H+ + 12-methyl-3-oxo-tetra-decanoyl-ACP ⇌ NADP + 12-methyl-3-hydroxy-tetra-decanoyl-ACP  (cytosol)
   Genes: PSNIH2_RS11645 and PSNIH2_RS10630 and PSNIH2_RS09425 and PSNIH2_RS10270 and PSNIH2_RS09885 and PSNIH2_RS02040 and PSNIH2_RS14270 and PSNIH2_RS04850

119. 12-methyl-3-hydroxy-tetra-decanoyl-ACP hydro-lyase (rxn05377_c0), EC 4.2.1.0
   12-methyl-3-hydroxy-tetra-decanoyl-ACP → H2O + 12-methyl-trans-tetra-dec-2-enoyl-ACP  (cytosol)

120. 12-methyl-trans-tetra-dec-2-enoyl-ACP:NAD+ oxidoreductase (A-specific) (rxn05437_c0), EC 1.3.1.0
   NADH + H+ + 12-methyl-trans-tetra-dec-2-enoyl-ACP → NAD + 12-methyl-tetra-decanoyl-ACP  (cytosol)
   Genes: PSNIH2_RS07720

121. 12-methyl-tetra-decanoyl-ACP:malonyl-[acyl-carrier-protein] C-acyltransferase (decarboxylating) (rxn05379_c0), EC 2.3.1.0
   Malonyl-acyl-carrierprotein- + 12-methyl-tetra-decanoyl-ACP → CO2 + ACP + 14-methyl-3-oxo-hexa-decanoyl-ACP  (cytosol)
   Genes: PSNIH2_RS10260 and PSNIH2_RS10610 and PSNIH2_RS10280

122. 14-methyl-3-oxo-hexa-decanoyl-ACP:NADP+ oxidoreductase (rxn05380_c0), EC 1.1.1.0
   NADPH + H+ + 14-methyl-3-oxo-hexa-decanoyl-ACP ⇌ NADP + 14-methyl-3-hydroxy-hexa-decanoyl-ACP  (cytosol)
   Genes: PSNIH2_RS11645 and PSNIH2_RS10630 and PSNIH2_RS09425 and PSNIH2_RS10270 and PSNIH2_RS09885 and PSNIH2_RS02040 and PSNIH2_RS14270 and PSNIH2_RS04850

123. 14-methyl-3-hydroxy-hexa-decanoyl-ACP hydro-lyase (rxn05381_c0), EC 4.2.1.0
   14-methyl-3-hydroxy-hexa-decanoyl-ACP → H2O + 14-methyl-trans-hexa-dec-2-enoyl-ACP  (cytosol)

124. 14-methyl-trans-hexa-dec-2-enoyl-ACP:NAD+ oxidoreductase (A-specific) (rxn05438_c0), EC 1.3.1.0
   NADH + H+ + 14-methyl-trans-hexa-dec-2-enoyl-ACP → NAD + 14-methyl-hexa-decanoyl-ACP  (cytosol)
   Genes: PSNIH2_RS07720

125. anteisoheptadecanoyl-lipoteichoic acid synthesis (n=24), linked, N-acetylglucosamine substituted (rxn10311_c0), EC 2.7.8.-
   24 UDP-N-acetylglucosamine + Anteisoheptadecanoyllipoteichoic acid (n=24), linked, unsubstituted ⇌ 24 UDP + Anteisoheptadecanoyllipoteichoic acid (n=24), linked, N-acetyl-D-glucosamine  (cytosol)
   Genes: PSNIH2_RS16625 and PSNIH2_RS05135

126. citrate hydroxymutase (rxn00973_c0), EC 4.2.1.3
   Citrate ⇌ Isocitrate  (cytosol)
   Genes: PSNIH2_RS14285 and PSNIH2_RS07585

127. DNA replication (rxn13783_c0)
   → DNA replication  (cytosol)
   Genes: PSNIH2_RS00010 and PSNIH2_RS12545 and PSNIH2_RS03740 and PSNIH2_RS07575 and PSNIH2_RS17610 and PSNIH2_RS01265 and PSNIH2_RS13560 and PSNIH2_RS20915 and PSNIH2_RS16470 and PSNIH2_RS16845 and PSNIH2_RS20460 and PSNIH2_RS01285 and PSNIH2_RS17600 and PSNIH2_RS12270 and PSNIH2_RS17595 and PSNIH2_RS21050 and PSNIH2_RS01145 and PSNIH2_RS04445 and PSNIH2_RS13950 and PSNIH2_RS10240

128. rxn12008 (rxn12008_c0), EC 2.5.1.-
   Isopentenyldiphosphate + all-trans-Heptaprenyl diphosphate → PPi + H+ + Farnesylfarnesylgeraniol  (cytosol)
   Genes: PSNIH2_RS15920

129. aminopeptidase (rxn12637_c0), EC 3.4.13.18
   H2O + gly-asp-L ⇌ Glycine + L-Aspartate  (cytosol)
   Genes: PSNIH2_RS14030 or PSNIH2_RS15650 or PSNIH2_RS10925 or PSNIH2_RS13620 or PSNIH2_RS11345 or PSNIH2_RS03190 or PSNIH2_RS11345

130. Gly-Phe aminopeptidase (rxn12846_c0), EC 3.4.11.2
   H2O + Gly-Phe ⇌ Glycine + L-Phenylalanine  (cytosol)
   Genes: PSNIH2_RS14030 or PSNIH2_RS15650 or PSNIH2_RS10925 or PSNIH2_RS13620 or PSNIH2_RS11345 or PSNIH2_RS03190 or PSNIH2_RS11345

131. aminopeptidase (rxn12641_c0), EC 3.4.13.18
   H2O + L-alanylglycine ⇌ Glycine + L-Alanine  (cytosol)
   Genes: PSNIH2_RS14030 or PSNIH2_RS15650 or PSNIH2_RS10925 or PSNIH2_RS13620 or PSNIH2_RS11345 or PSNIH2_RS03190 or PSNIH2_RS11345

132. Gly-Try aminopeptidase (rxn12847_c0), EC 3.4.11.2
   H2O + Gly-Tyr ⇌ Glycine + L-Tyrosine  (cytosol)
   Genes: PSNIH2_RS14030 or PSNIH2_RS15650 or PSNIH2_RS10925 or PSNIH2_RS13620 or PSNIH2_RS11345 or PSNIH2_RS03190 or PSNIH2_RS11345

133. aminopeptidase (rxn12646_c0), EC 3.4.13.18
   H2O + Gly-Gln ⇌ Glycine + L-Glutamine  (cytosol)
   Genes: PSNIH2_RS14030 or PSNIH2_RS15650 or PSNIH2_RS10925 or PSNIH2_RS13620 or PSNIH2_RS11345 or PSNIH2_RS03190 or PSNIH2_RS11345

134. Gly-Cys aminopeptidase (rxn12844_c0), EC 3.4.11.2
   H2O + Gly-Cys ⇌ Glycine + L-Cysteine  (cytosol)
   Genes: PSNIH2_RS14030 or PSNIH2_RS15650 or PSNIH2_RS10925 or PSNIH2_RS13620 or PSNIH2_RS11345 or PSNIH2_RS03190 or PSNIH2_RS11345

135. methionyl aminopeptidase (rxn12634_c0)
   H2O + gly-glu-L ⇌ L-Glutamate + Glycine  (cytosol)
   Genes: PSNIH2_RS14030 or PSNIH2_RS15650 or PSNIH2_RS10925 or PSNIH2_RS13620 or PSNIH2_RS11345 or PSNIH2_RS03190 or PSNIH2_RS11345

136. 10-Formyltetrahydrofolate:L-glutamate ligase (ADP-forming) (rxn01210_c0), EC 6.3.2.12, 6.3.2.17
   ATP + L-Glutamate + 10-Formyltetrahydrofolate → ADP + Phosphate + H+ + 10-Formyl-THF-L-glutamate  (cytosol)
   Genes: PSNIH2_RS04130

137. methionyl aminopeptidase (rxn12640_c0)
   H2O + ala-L-glu-L ⇌ L-Glutamate + L-Alanine  (cytosol)
   Genes: PSNIH2_RS14030 or PSNIH2_RS15650 or PSNIH2_RS10925 or PSNIH2_RS13620 or PSNIH2_RS11345 or PSNIH2_RS03190 or PSNIH2_RS11345

138. 4-Hydroxy-L-glutamate:2-oxoglutarate aminotransferase (rxn02339_c0), EC 2.6.1.23
   2-Oxoglutarate + 4-Hydroxy-L-glutamate ⇌ L-Glutamate + 4-Hydroxy-2-oxoglutarate  (cytosol)
   Genes: PSNIH2_RS06050 and PSNIH2_RS18115 and PSNIH2_RS04080 and PSNIH2_RS01350 and PSNIH2_RS10945 and PSNIH2_RS07990

139. gamma-glutamyltranspeptidase family protein (rxn02792_c0), EC 2.3.2.2
   L-Glutamate + H+ + L-3-Cyanoalanine → H2O + CO2 + gamma-Glutamyl-3-aminopropiononitrile  (cytosol)
   Genes: PSNIH2_RS18695 and PSNIH2_RS13765

140. methionyl aminopeptidase (rxn12644_c0)
   H2O + ala-L-Thr-L ⇌ L-Alanine + L-Threonine  (cytosol)
   Genes: PSNIH2_RS14030 or PSNIH2_RS15650 or PSNIH2_RS10925 or PSNIH2_RS13620 or PSNIH2_RS11345 or PSNIH2_RS03190 or PSNIH2_RS11345

141. aminopeptidase (rxn12639_c0), EC 3.4.13.18
   H2O + Ala-Gln ⇌ L-Alanine + L-Glutamine  (cytosol)
   Genes: PSNIH2_RS14030 or PSNIH2_RS15650 or PSNIH2_RS10925 or PSNIH2_RS13620 or PSNIH2_RS11345 or PSNIH2_RS03190 or PSNIH2_RS11345

142. aminopeptidase (rxn12633_c0), EC 3.4.13.18
   H2O + ala-L-asp-L ⇌ L-Alanine + L-Aspartate  (cytosol)
   Genes: PSNIH2_RS14030 or PSNIH2_RS15650 or PSNIH2_RS10925 or PSNIH2_RS13620 or PSNIH2_RS11345 or PSNIH2_RS03190 or PSNIH2_RS11345

143. aminopeptidase (rxn12642_c0), EC 3.4.13.18
   H2O + Ala-His ⇌ L-Alanine + L-Histidine  (cytosol)
   Genes: PSNIH2_RS14030 or PSNIH2_RS15650 or PSNIH2_RS10925 or PSNIH2_RS13620 or PSNIH2_RS11345 or PSNIH2_RS03190 or PSNIH2_RS11345

144. methionyl aminopeptidase (rxn12636_c0)
   H2O + H+ + met-L-ala-L ⇌ L-Alanine + L-Methionine  (cytosol)
   Genes: PSNIH2_RS14030 or PSNIH2_RS15650 or PSNIH2_RS10925 or PSNIH2_RS13620 or PSNIH2_RS11345 or PSNIH2_RS03190 or PSNIH2_RS11345

145. aminopeptidase (rxn12635_c0), EC 3.4.13.18
   H2O + Gly-Met ⇌ Glycine + L-Methionine  (cytosol)
   Genes: PSNIH2_RS14030 or PSNIH2_RS15650 or PSNIH2_RS10925 or PSNIH2_RS13620 or PSNIH2_RS11345 or PSNIH2_RS03190 or PSNIH2_RS11345

146. Gly-Leu aminopeptidase (rxn12845_c0), EC 3.4.11.2
   H2O + Gly-Leu ⇌ Glycine + L-Leucine  (cytosol)
   Genes: PSNIH2_RS14030 or PSNIH2_RS15650 or PSNIH2_RS10925 or PSNIH2_RS13620 or PSNIH2_RS11345 or PSNIH2_RS03190 or PSNIH2_RS11345

147. methionyl aminopeptidase (rxn12645_c0)
   H2O + gly-asn-L ⇌ Glycine + L-Asparagine  (cytosol)
   Genes: PSNIH2_RS14030 or PSNIH2_RS15650 or PSNIH2_RS10925 or PSNIH2_RS13620 or PSNIH2_RS11345 or PSNIH2_RS03190 or PSNIH2_RS11345

148. Methyltransferase (rxn11944_c0), EC 2.1.1.-
   S-Adenosyl-L-methionine + Tetrahydropteroyltri-L-glutamate → S-Adenosyl-homocysteine + H+ + 5-Methyltetrahydropteroyltri-L-glutamate  (cytosol)
   Genes: PSNIH2_RS16385

149. 2-Acetolactate carboxy-lyase (rxn02113_c0), EC 4.1.1.5
   H+ + ALCTT → CO2 + ACTN  (cytosol)
   Genes: PSNIH2_RS17365

150. NAD kinase (dTTP) (rxn10060_c0), EC 2.7.1.23
   NAD + TTP ⇌ NADP + H+ + dTDP  (cytosol)
   Genes: PSNIH2_RS02965

151. palmitoyl-lipoteichoic acid synthesis (n=24), linked, N-acetylglucosamine substituted (rxn10307_c0), EC 2.7.8.-
   24 UDP-N-acetylglucosamine + Palmitoyllipoteichoic acid (n=24), linked, unsubstituted ⇌ 24 UDP + Palmitoyllipoteichoic acid (n=24), linked, N-acetyl-D-glucosamine  (cytosol)
   Genes: PSNIH2_RS16625 and PSNIH2_RS05135

152. methionyl aminopeptidase (rxn12638_c0)
   H2O + gly-pro-L → Glycine + L-Proline  (cytosol)
   Genes: PSNIH2_RS14030 or PSNIH2_RS15650 or PSNIH2_RS10925 or PSNIH2_RS13620 or PSNIH2_RS11345 or PSNIH2_RS03190 or PSNIH2_RS11345

153. (S)-2-methylbutanoyl-CoA:oxygen 2,3-oxidoreductase (rxn02268_c0), EC 1.3.99.2
   O2 + 2 2-Methylbutyryl-CoA ⇌ 2 H2O + 2 Tiglyl-CoA  (cytosol)
   Genes: PSNIH2_RS13660

154. FACOAL150(anteiso) (rxn05248_c0), EC 6.2.1.3
   ATP + CoA + fa4 → PPi + AMP + fa4coa  (cytosol)
   Genes: PSNIH2_RS07185

155. anteisopentadecanoyl-lipoteichoic acid synthesis (n=24), linked, N-acetylglucosamine substituted (rxn10314_c0), EC 2.7.8.-
   24 UDP-N-acetylglucosamine + Anteisopentadecanoyllipoteichoic acid (n=24), linked, unsubstituted ⇌ 24 UDP + Anteisopentadecanoyllipoteichoic acid (n=24), linked, N-acetyl-D-glucosamine  (cytosol)
   Genes: PSNIH2_RS16625 and PSNIH2_RS05135

156. NCAIR synthetase and NCAIR mutase (rxn05229_c0)
   ATP + H2CO3 + AIR → ADP + Phosphate + H+ + 5'-Phosphoribosyl-4-carboxy-5-aminoimidazole  (cytosol)
   Genes: PSNIH2_RS12430 and PSNIH2_RS12435

157. FMN-dependent monooxygenase (hexanesulfonate) (rxn10067_c0)
   O2 + FMNH2 + hexanesulfonate → H2O + FMN + H+ + Sulfite + hexanal  (cytosol)
   Genes: PSNIH2_RS10910

158. 14-methyl-trans-pentadec-2-enoyl-ACP:NAD+ oxidoreductase (A-specific) (rxn05450_c0), EC 1.3.1.0
   NADH + H+ + 14-methyl-trans-pentadec-2-enoyl-ACP → NAD + 14-methyl-pentadecanoyl-ACP  (cytosol)
   Genes: PSNIH2_RS07720

159. 4-amino-5-hydroxymethyl-2-methylpyrimidine synthetase (rxn09997_c0)
   H2O + AIR ⇌ 0.5 O2 + Phosphate + H+ + Glycolaldehyde + Toxopyrimidine  (cytosol)
   Genes: PSNIH2_RS19480

160. Acetyl-CoA:carbon-dioxide ligase (ADP-forming) (rxn06673_c0), EC 6.4.1.2
   Acetyl-CoA + Carboxybiotin-carboxyl-carrier protein → Malonyl-CoA + Holo-[carboxylase]  (cytosol)
   Genes: PSNIH2_RS13945 and PSNIH2_RS04125

161. 10-methyl-trans-undec-2-enoyl-ACP:NAD+ oxidoreductase (A-specific) (rxn05448_c0), EC 1.3.1.0
   NADH + H+ + 10-methyl-trans-undec-2-enoyl-ACP → NAD + 10-methyl-undecanoyl-ACP  (cytosol)
   Genes: PSNIH2_RS07720

162. 10-methyl-undecanoyl-ACP:malonyl-[acyl-carrier-protein] C-acyltransferase (decarboxylating) (rxn05425_c0), EC 2.3.1.0
   Malonyl-acyl-carrierprotein- + 10-methyl-undecanoyl-ACP → CO2 + ACP + 12-methyl-3-oxo-tridecanoyl-ACP  (cytosol)
   Genes: PSNIH2_RS10260 and PSNIH2_RS10610 and PSNIH2_RS10280

163. 12-methyl-3-oxo-tridecanoyl-ACP:NADP+ oxidoreductase (rxn05426_c0), EC 1.1.1.0
   NADPH + H+ + 12-methyl-3-oxo-tridecanoyl-ACP ⇌ NADP + 12-methyl-3-hydroxy-tridecanoyl-ACP  (cytosol)
   Genes: PSNIH2_RS11645 and PSNIH2_RS10630 and PSNIH2_RS09425 and PSNIH2_RS10270 and PSNIH2_RS09885 and PSNIH2_RS02040 and PSNIH2_RS14270 and PSNIH2_RS04850

164. 6-methyl-trans-hept-2-enoyl-ACP:NAD+ oxidoreductase (A-specific) (rxn05446_c0), EC 1.3.1.0
   NADH + H+ + 6-methyl-trans-hept-2-enoyl-ACP → NAD + 6-methyl-heptanoyl-ACP  (cytosol)
   Genes: PSNIH2_RS07720

165. 6-methyl-heptanoyl-ACP:malonyl-[acyl-carrier-protein] C-acyltransferase (decarboxylating) (rxn05417_c0), EC 2.3.1.0
   Malonyl-acyl-carrierprotein- + 6-methyl-heptanoyl-ACP → CO2 + ACP + 8-methyl-3-oxo-nonanoyl-ACP  (cytosol)
   Genes: PSNIH2_RS10260 and PSNIH2_RS10610 and PSNIH2_RS10280

166. 8-methyl-3-oxo-nonanoyl-ACP:NADP+ oxidoreductase (rxn05418_c0), EC 1.1.1.0
   NADPH + H+ + 8-methyl-3-oxo-nonanoyl-ACP ⇌ NADP + 8-methyl-3-hydroxy-nonanoyl-ACP  (cytosol)
   Genes: PSNIH2_RS11645 and PSNIH2_RS10630 and PSNIH2_RS09425 and PSNIH2_RS10270 and PSNIH2_RS09885 and PSNIH2_RS02040 and PSNIH2_RS14270 and PSNIH2_RS04850

167. guanylate kinase (GMP:dATP) (rxn09562_c0)
   H+ + dATP + GMP ⇌ GDP + dADP  (cytosol)
   Genes: PSNIH2_RS17180

168. RNA transcription (rxn13784_c0)
   → RNA transcription  (cytosol)
   Genes: PSNIH2_RS17590 and PSNIH2_RS15835 and PSNIH2_RS19275 and PSNIH2_RS03030 and PSNIH2_RS02620 and PSNIH2_RS19440 and PSNIH2_RS01180 and PSNIH2_RS04065 and PSNIH2_RS01140 and PSNIH2_RS19445

169. aldehyde dehydrogenase (aminoacetaldehyde, NAD) (rxn05735_c0)
   H2O + NAD + Aminoacetaldehyde → NADH + Glycine + 2 H+  (cytosol)
   Genes: PSNIH2_RS09455 and PSNIH2_RS01800

170. aminopeptidase (rxn12643_c0), EC 3.4.13.18
   H2O + Ala-Leu → L-Alanine + L-Leucine  (cytosol)
   Genes: PSNIH2_RS14030 or PSNIH2_RS15650 or PSNIH2_RS10925 or PSNIH2_RS13620 or PSNIH2_RS11345 or PSNIH2_RS03190 or PSNIH2_RS11345

171. FACOAL170(anteiso) (rxn05251_c0), EC 6.2.1.3
   ATP + CoA + fa12 → PPi + AMP + fa12coa  (cytosol)
   Genes: PSNIH2_RS07185

172. 2-octaprenyl-6-methoxyphenol hydroxylase (rxn12224_c0)
   O2 + 2-Octaprenyl-6-methoxyphenol → H2O + 2-Octaprenyl-6-methoxy-1,4-benzoquinone  (cytosol)
   Genes: PSNIH2_RS01890

173. Protein biosynthesis (rxn13782_c0)
   → Protein biosynthesis  (cytosol)
   Genes: PSNIH2_RS00605 and PSNIH2_RS19235 and PSNIH2_RS19190 and PSNIH2_RS02610 and PSNIH2_RS19155 and PSNIH2_RS15660 and PSNIH2_RS14680 and PSNIH2_RS19430 and PSNIH2_RS11070 and PSNIH2_RS17845 and PSNIH2_RS17095 and PSNIH2_RS12260 and PSNIH2_RS01980 and PSNIH2_RS19150 and PSNIH2_RS19280 and PSNIH2_RS13930 and PSNIH2_RS03240 and PSNIH2_RS12585 and PSNIH2_RS19205 and PSNIH2_RS08635 and PSNIH2_RS04795 and PSNIH2_RS24300 and PSNIH2_RS19195 and PSNIH2_RS19265 and PSNIH2_RS19310 and PSNIH2_RS19245 and PSNIH2_RS08875 and PSNIH2_RS19165 and PSNIH2_RS19185 and PSNIH2_RS19220 and PSNIH2_RS02545 and PSNIH2_RS18945 and PSNIH2_RS19260 and PSNIH2_RS10290 and PSNIH2_RS15815 and PSNIH2_RS12580 and PSNIH2_RS08880 and PSNIH2_RS19170 and PSNIH2_RS19270 and PSNIH2_RS19240 and PSNIH2_RS06370 and PSNIH2_RS19180 and PSNIH2_RS15910 and PSNIH2_RS10935 and PSNIH2_RS15915 and PSNIH2_RS19250 and PSNIH2_RS19215 and PSNIH2_RS17840 and PSNIH2_RS19175 and PSNIH2_RS08900 and PSNIH2_RS00620 and PSNIH2_RS14025 and PSNIH2_RS02625 and PSNIH2_RS00615 and PSNIH2_RS14690 and PSNIH2_RS19200 and PSNIH2_RS19425 and PSNIH2_RS01150 and PSNIH2_RS19120 and PSNIH2_RS19210 and PSNIH2_RS24295 and PSNIH2_RS19230 and PSNIH2_RS17100 and PSNIH2_RS24260 and PSNIH2_RS12415 and PSNIH2_RS19435 and PSNIH2_RS19225 and PSNIH2_RS03785 and PSNIH2_RS06210 and PSNIH2_RS08890 and PSNIH2_RS19160 and PSNIH2_RS16840 and PSNIH2_RS08885

174. dTDP-4-amino-4,6-dideoxy-D-glucose acetyltransferase (rxn09289_c0)
   Acetyl-CoA + dTDP-4-amino-4,6-dideoxy-D-glucose → CoA + H+ + dTDP-4-acetamido-4,6-dideoxy-D-galactose  (cytosol)
   Genes: PSNIH2_RS16595

175. Adenosine 3',5'-bisphosphate 3'-phosphohydrolase (rxn00137_c0), EC 3.1.3.7
   H2O + Adenosine 3-5-bisphosphate → Phosphate + AMP  (cytosol)
   Genes: PSNIH2_RS00650

176. FMNH2-dependent monooxygenase (butanesulfonate) (rxn08470_c0), EC 1.14.14.5
   O2 + FMNH2 + butanesulfonate → H2O + FMN + H+ + Sulfite + Butanal  (cytosol)
   Genes: PSNIH2_RS10910

177. 2-Acetolactate methylmutase (rxn02187_c0), EC 5.4.99.3
   ALCTT ⇌ 2-Oxo-3-hydroxyisovalerate  (cytosol)
   Genes: PSNIH2_RS16660

178. 3-Oxooctodecanoyl-ACP:malonyl-[acyl-carrier-protein] C-acyltransferase (decarboxylating) (rxn05460_c0), EC 2.3.1.0
   hexadecanoyl-acp + Malonyl-acyl-carrierprotein- → CO2 + ACP + 3-Oxooctodecanoyl-ACP  (cytosol)
   Genes: PSNIH2_RS10260 and PSNIH2_RS10610 and PSNIH2_RS10280

179. 3-Hydroxyoctodecanoyl-ACP:NADP+ oxidoreductase (rxn05461_c0), EC 1.1.1.0
   NADPH + H+ + 3-Oxooctodecanoyl-ACP ⇌ NADP + 3-Hydroxyoctodecanoyl-ACP  (cytosol)
   Genes: PSNIH2_RS11645 and PSNIH2_RS10630 and PSNIH2_RS09425 and PSNIH2_RS10270 and PSNIH2_RS09885 and PSNIH2_RS02040 and PSNIH2_RS14270 and PSNIH2_RS04850

180. isopentadecanoyl-lipoteichoic acid synthesis (n=24), linked, N-acetylglucosamine substituted (rxn10313_c0), EC 2.7.8.-
   24 UDP-N-acetylglucosamine + Isopentadecanoyllipoteichoic acid (n=24), linked, unsubstituted ⇌ 24 UDP + Isopentadecanoyllipoteichoic acid (n=24), linked, N-acetyl-D-glucosamine  (cytosol)
   Genes: PSNIH2_RS16625 and PSNIH2_RS05135

181. rxn04132 (rxn04132_c0)
   H2O + 5-Hydroxyisourate → CO2 + H+ + (R)-Allantoin  (cytosol)

182. D-mannose-6-phosphate aldose-ketose-isomerase (rxn00559_c0), EC 5.3.1.8
   D-mannose-6-phosphate ⇌ D-fructose-6-phosphate  (cytosol)
   Genes: PSNIH2_RS08480 and PSNIH2_RS05530 and PSNIH2_RS13200

183. ATP:D-fructose 6-phosphotransferase (rxn00547_c0), EC 2.7.1.1, 2.7.1.4
   ATP + D-Fructose ⇌ ADP + H+ + D-fructose-6-phosphate  (cytosol)
   Genes: PSNIH2_RS00060

184. D-glucose-6-phosphate aldose-ketose-isomerase (rxn00558_c0), EC 5.3.1.9
   D-glucose-6-phosphate ⇌ D-fructose-6-phosphate  (cytosol)
   Genes: PSNIH2_RS19590

185. ATP:5-dehydro-2-deoxy-D-gluconate 6-phosphotransferase (rxn03932_c0)
   ATP + DKH ⇌ ADP + H+ + DKHP  (cytosol)
   Genes: PSNIH2_RS18555 and PSNIH2_RS18545

186. isoheptadecanoyl-lipoteichoic acid synthesis (n=24), linked, N-acetylglucosamine substituted (rxn10310_c0), EC 2.7.8.-
   24 UDP-N-acetylglucosamine + Isoheptadecanoyllipoteichoic acid (n=24), linked, unsubstituted ⇌ 24 UDP + Isoheptadecanoyllipoteichoic acid (n=24), linked, N-acetyl-D-glucosamine  (cytosol)
   Genes: PSNIH2_RS16625 and PSNIH2_RS05135

187. FACOAL140(ISO) (rxn05247_c0), EC 6.2.1.3
   ATP + CoA + fa1 → PPi + AMP + fa1coa  (cytosol)
   Genes: PSNIH2_RS07185

188. beta-glucosidase (methyl-alpha-D-glucoside) (rxn09978_c0), EC 3.2.1.21
   H2O + alpha-Methyl-D-glucoside ⇌ D-Glucose + Methanol  (cytosol)
   Genes: PSNIH2_RS02020 and PSNIH2_RS08020

189. D-glucose aldose-ketose-isomerase (rxn00223_c0), EC 5.3.1.5
   D-Glucose ⇌ D-Fructose  (cytosol)
   Genes: PSNIH2_RS17825

190. beta-glucosidase (rxn09979_c0), EC 3.2.1.21
   H2O + beta-Methylglucoside ⇌ D-Glucose + Methanol  (cytosol)
   Genes: PSNIH2_RS02020 and PSNIH2_RS08020

191. malonate carboxy-lyase (biotin-independent/biotin-dependent) (rxn12206_c0), EC 4.1.1.88, 4.1.1.89
   H+ + Malonate → CO2 + Acetate  (cytosol)
   Genes: PSNIH2_RS01385 and PSNIH2_RS01390

192. 4-methyl-trans-pent-2-enoyl-ACP:NAD+ oxidoreductase (A-specific) (rxn05445_c0), EC 1.3.1.0
   NADH + H+ + 4-methyl-trans-pent-2-enoyl-ACP → NAD + 4-methyl-pentanoyl-ACP  (cytosol)
   Genes: PSNIH2_RS07720

193. 4-methyl-pentanoyl-ACP:malonyl-[acyl-carrier-protein] C-acyltransferase (decarboxylating) (rxn05413_c0), EC 2.3.1.0
   Malonyl-acyl-carrierprotein- + 4-methyl-pentanoyl-ACP → CO2 + ACP + 6-methyl-3-oxo-heptanoyl-ACP  (cytosol)
   Genes: PSNIH2_RS10260 and PSNIH2_RS10610 and PSNIH2_RS10280

194. 6-methyl-3-oxo-heptanoyl-ACP:NADP+ oxidoreductase (rxn05414_c0), EC 1.1.1.0
   NADPH + H+ + 6-methyl-3-oxo-heptanoyl-ACP ⇌ NADP + 6-methyl-3-hydroxy-heptanoyl-ACP  (cytosol)
   Genes: PSNIH2_RS11645 and PSNIH2_RS10630 and PSNIH2_RS09425 and PSNIH2_RS10270 and PSNIH2_RS09885 and PSNIH2_RS02040 and PSNIH2_RS14270 and PSNIH2_RS04850

195. 12-methyl-trans-tridec-2-enoyl-ACP:NAD+ oxidoreductase (A-specific) (rxn05449_c0), EC 1.3.1.0
   NADH + H+ + 12-methyl-trans-tridec-2-enoyl-ACP → NAD + 12-methyl-tridecanoyl-ACP  (cytosol)
   Genes: PSNIH2_RS07720

196. 12-methyl-tridecanoyl-ACP:malonyl-[acyl-carrier-protein] C-acyltransferase (decarboxylating) (rxn05429_c0), EC 2.3.1.0
   Malonyl-acyl-carrierprotein- + 12-methyl-tridecanoyl-ACP → CO2 + ACP + 14-methyl-3-oxo-pentadecanoyl-ACP  (cytosol)
   Genes: PSNIH2_RS10260 and PSNIH2_RS10610 and PSNIH2_RS10280

197. 14-methyl-3-oxo-pentadecanoyl-ACP:NADP+ oxidoreductase (rxn05430_c0), EC 1.1.1.0
   NADPH + H+ + 14-methyl-3-oxo-pentadecanoyl-ACP ⇌ NADP + 14-methyl-3-hydroxy-pentadecanoyl-ACP  (cytosol)
   Genes: PSNIH2_RS11645 and PSNIH2_RS10630 and PSNIH2_RS09425 and PSNIH2_RS10270 and PSNIH2_RS09885 and PSNIH2_RS02040 and PSNIH2_RS14270 and PSNIH2_RS04850

198. Glycerone phosphate phosphohydrolase (alkaline optimum) (rxn00743_c0), EC 3.1.3.1, 3.1.3.2
   H2O + Glycerone-phosphate → Phosphate + Glycerone  (cytosol)
   Genes: PSNIH2_RS06085

199. glycerol-3-phosphate: acyl-coa acyltransferase (16:0) (rxn10202_c0), EC 2.3.1.15
   H+ + Glycerol-3-phosphate + Palmitoyl-CoA → CoA + 1-hexadecanoyl-sn-glycerol 3-phosphate  (cytosol)
   Genes: PSNIH2_RS19640 or (PSNIH2_RS01165 and PSNIH2_RS10285)

200. palmitoyl-1-acylglycerol-3-phosphate O-acyltransferase (rxn10211_c0), EC 2.3.1.51
   Palmitoyl-CoA + 1-hexadecanoyl-sn-glycerol 3-phosphate → CoA + 1,2-dihexadecanoyl-sn-glycerol 3-phosphate  (cytosol)
   Genes: PSNIH2_RS01290

201. FACOAL170(ISO) (rxn05252_c0), EC 6.2.1.3
   ATP + CoA + fa11 → PPi + AMP + fa11coa  (cytosol)
   Genes: PSNIH2_RS07185

202. stearoyl-lipoteichoic acid synthesis (n=24), linked, N-acetylglucosamine substituted (rxn10309_c0), EC 2.7.8.-
   24 UDP-N-acetylglucosamine + Stearoyllipoteichoic acid (n=24), linked, unsubstituted ⇌ 24 UDP + Stearoyllipoteichoic acid (n=24), linked, N-acetyl-D-glucosamine  (cytosol)
   Genes: PSNIH2_RS16625 and PSNIH2_RS05135

203. FACOAL150(ISO) (rxn05249_c0), EC 6.2.1.3
   ATP + CoA + fa3 → PPi + AMP + fa3coa  (cytosol)
   Genes: PSNIH2_RS07185

204. Dihydrolipoamide:NAD+ oxidoreductase (rxn01241_c0), EC 1.8.1.4
   NAD + Dihydrolipoamide ⇌ NADH + H+ + Lipoamide  (cytosol)
   Genes: PSNIH2_RS14305 or PSNIH2_RS09855

205. isohexadecanoyl-lipoteichoic acid synthesis (n=24), linked, N-acetylglucosamine substituted (rxn10315_c0), EC 2.7.8.-
   24 UDP-N-acetylglucosamine + Isohexadecanoyllipoteichoic acid (n=24), linked, unsubstituted ⇌ 24 UDP + Isohexadecanoyllipoteichoic acid (n=24), linked, N-acetyl-D-glucosamine  (cytosol)
   Genes: PSNIH2_RS16625 and PSNIH2_RS05135

206. 6-phospho-beta-D-glucosyl-(1->4)-D-glucose 6-phosphoglucohydrolase (rxn00608_c0), EC 3.2.1.86
   H2O + cellobiose 6-phoshate → D-Glucose + D-glucose-6-phosphate  (cytosol)
   Genes: PSNIH2_RS01920 and PSNIH2_RS15725 and PSNIH2_RS03895

207. 8-methyl-trans-non-2-enoyl-ACP:NAD+ oxidoreductase (A-specific) (rxn05447_c0), EC 1.3.1.0
   NADH + H+ + 8-methyl-trans-non-2-enoyl-ACP → NAD + 8-methyl-nonanoyl-ACP  (cytosol)
   Genes: PSNIH2_RS07720

208. 8-methyl-nonanoyl-ACP:malonyl-[acyl-carrier-protein] C-acyltransferase (decarboxylating) (rxn05421_c0), EC 2.3.1.0
   Malonyl-acyl-carrierprotein- + 8-methyl-nonanoyl-ACP → CO2 + ACP + 10-methyl-3-oxo-undecanoyl-ACP  (cytosol)
   Genes: PSNIH2_RS10260 and PSNIH2_RS10610 and PSNIH2_RS10280

209. 10-methyl-3-oxo-undecanoyl-ACP:NADP+ oxidoreductase (rxn05422_c0), EC 1.1.1.0
   NADPH + H+ + 10-methyl-3-oxo-undecanoyl-ACP ⇌ NADP + 10-methyl-3-hydroxy-undecanoyl-ACP  (cytosol)
   Genes: PSNIH2_RS11645 and PSNIH2_RS10630 and PSNIH2_RS09425 and PSNIH2_RS10270 and PSNIH2_RS09885 and PSNIH2_RS02040 and PSNIH2_RS14270 and PSNIH2_RS04850

210. 1,4-alpha-glucan-branching enzyme (rxn05740_c0)
   Phosphate + Glycogen ⇌ Glucose-1-phosphate + glycogen(n-1)  (cytosol)
   Genes: PSNIH2_RS18790 or PSNIH2_RS18760

211. rxn04133 (rxn04133_c0)
   H2O + 5-Hydroxyisourate → CO2 + H+ + Allantoin  (cytosol)

212. Acetamide amidohydrolase (rxn00231_c0), EC 3.5.1.4
   H2O + Acetamide → NH3 + Acetate  (cytosol)
   Genes: PSNIH2_RS13710

213. myristoyl-lipoteichoic acid synthesis (n=24), linked, N-acetylglucosamine substituted (rxn10308_c0), EC 2.7.8.-
   24 UDP-N-acetylglucosamine + Myristoyllipoteichoic acid (n=24), linked, unsubstituted ⇌ 24 UDP + Myristoyllipoteichoic acid (n=24), linked, N-acetyl-D-glucosamine  (cytosol)
   Genes: PSNIH2_RS16625 and PSNIH2_RS05135

214. protein-dithiol:NADP+ oxidoreductase (rxn06526_c0), EC 1.8.1.8
   NADP + Protein dithiol ⇌ NADPH + H+ + Protein disulfide  (cytosol)
   Genes: PSNIH2_RS00350

215. Cystathionine L-homocysteine-lyase (deaminating) (rxn00950_c0), EC 4.4.1.8
   H2O + Cystathionine → NH3 + Pyruvate + Homocysteine  (cytosol)
   Genes: PSNIH2_RS01315 or PSNIH2_RS06220

216. 2-Acetolactate pyruvate-lyase (carboxylating) (rxn02185_c0), EC 2.2.1.6
   TPP + ALCTT ⇌ Pyruvate + 2-Hydroxyethyl-ThPP  (cytosol)
   Genes: (PSNIH2_RS14505 and PSNIH2_RS16690 and PSNIH2_RS16685 and PSNIH2_RS14500) or PSNIH2_RS17360

217. (S)-2-Aceto-2-hydroxybutanoate pyruvate-lyase (carboxylating) (rxn03194_c0), EC 2.2.1.6
   2-Oxobutyrate + 2-Hydroxyethyl-ThPP ⇌ TPP + 2-Aceto-2-hydroxybutanoate  (cytosol)
   Genes: PSNIH2_RS14505 and PSNIH2_RS16685 and PSNIH2_RS14500 and PSNIH2_RS16690

218. trans-Octodec-2-enoyl-ACP:NAD+ oxidoreductase (A-specific) (rxn05464_c0), EC 1.3.1.0
   NADH + H+ + trans-Octodec-2-enoyl-ACP → NAD + Octodecanoyl-ACP  (cytosol)
   Genes: PSNIH2_RS07720

219. 2-Methylpropanoyl-CoA:oxygen 2,3-oxidoreductase (rxn01923_c0), EC 1.3.99.2
   O2 + 2 Isobutyryl-CoA → 2 H2O + 2 Methacrylyl-CoA  (cytosol)
   Genes: PSNIH2_RS13660

220. isotetradecanoyl-lipoteichoic acid synthesis (n=24), linked, N-acetylglucosamine substituted (rxn10312_c0), EC 2.7.8.-
   24 UDP-N-acetylglucosamine + Isotetradecanoyllipoteichoic acid (n=24), linked, unsubstituted ⇌ 24 UDP + Isotetradecanoyllipoteichoic acid (n=24), linked, N-acetyl-D-glucosamine  (cytosol)
   Genes: PSNIH2_RS16625 and PSNIH2_RS05135

221. peptide-methionine:thioredoxin-disulfide S-oxidoreductase (rxn07438_c0), EC 1.8.4.12
   H2O + trdox + Peptide-L-methionine ⇌ trdrd + Peptide-L-methionine (R)-S-oxide  (cytosol)
   Genes: PSNIH2_RS07310

222. hydrogen peroxide reductase (thioredoxin) (rxn09296_c0), EC 1.11.1.-
   H2O2 + trdrd → 2 H2O + trdox  (cytosol)
   Genes: PSNIH2_RS16635 and PSNIH2_RS06970